coreModel_gimme (diCenzo-GC/Tn-Core): Nicotinate and nicotinamide metabolism
Organism: an organism or community that the file does not name
9 reactions and 8 genes.
The model file names no subsystems; reactions are grouped by the subsystem or pathway that their identifiers have in BiGG, VMH, KEGG or MetaCyc, so a group may be only a fragment of its pathway.

1. L-aspartate oxidase, EC 1.4.3.16
   O2 + L-Aspartate → H+ + H2O2 + Iminoaspartate  (cytosol)
   Genes: smc02599
   Note: PROTEIN_ASSOCIATION:nadB;KEGG_RID:R00481;PROTEIN_CLASS:1.4.3.16

2. quinolinate synthase, EC 2.5.1.72
   Glycerone-phosphate + Iminoaspartate → H+ + 2 H2O + Phosphate + Quinolinate  (cytosol)
   Genes: smc02601
   Note: PROTEIN_ASSOCIATION:nadA;KEGG_RID:R04292

3. Nicotinate-nucleotide:pyrophosphate phosphoribosyltransferase, EC 2.4.2.19
   2 H+ + Quinolinate + PRPP → CO2 + PPi + Nicotinate ribonucleotide  (cytosol)
   Genes: smc02598
   Note: PROTEIN_ASSOCIATION:nadC;KEGG_RID:R03348;PROTEIN_CLASS:2.4.2.19

4. ATP:nicotinamide-nucleotide adenylyltransferase, EC 2.7.7.1, 2.7.7.18
   ATP + Nicotinate ribonucleotide ⇌ PPi + Deamido-NAD  (cytosol)
   Genes: smc03778
   Note: PROTEIN_ASSOCIATION:nadD;KEGG_RID:R03005;PROTEIN_CLASS:2.7.7.1

5. Deamino-NAD+:ammonia ligase (AMP-forming), EC 6.3.1.5, 6.3.5.1
   ATP + NH3 + Deamido-NAD → NAD + PPi + AMP  (cytosol)
   Genes: smc00161
   Note: PROTEIN_ASSOCIATION:(nadE or nadE);KEGG_RID:R00189;PROTEIN_CLASS:6.3.1.5

6. Deamido-NAD+:L-glutamine amido-ligase (AMP-forming), EC 6.3.5.1
   ATP + H2O + L-Glutamine + Deamido-NAD → NAD + PPi + L-Glutamate + AMP  (cytosol)
   Genes: smc00161
   Note: PROTEIN_ASSOCIATION:nadE;KEGG_RID:R00257;PROTEIN_CLASS:6.3.5.1

7. Nicotinate D-ribonucleotide:pyrophosphate phosphoribosyltransferase, EC 2.4.2.11
   PPi + Nicotinate ribonucleotide ⇌ H+ + Niacin + PRPP  (cytosol)
   Genes: smc02276
   Note: PROTEIN_ASSOCIATION:pncB;KEGG_RID:R01724;PROTEIN_CLASS:2.4.2.11

8. Nicotinate D-ribonucleoside:orthophosphate ribosyltransferase, EC 2.4.2.1
   Phosphate + Nicotinate D-ribonucleoside ⇌ Niacin + Ribose 1-phosphate  (cytosol)
   Genes: smc00850
   Note: PROTEIN_ASSOCIATION:(smc00850 or deoD);KEGG_RID:R02295;PROTEIN_CLASS:2.4.2.1

9. ATP:NAD+ 2'-phosphotransferase, EC 2.7.1.23
   ATP + NAD ⇌ ADP + NADP  (cytosol)
   Genes: smc01331
   Note: PROTEIN_ASSOCIATION:ppnK;KEGG_RID:R00104;PROTEIN_CLASS:2.7.1.23